Lactobacillus kefiri DSM 20587 = JCM 5818 (Tjmoutinho/Lactobacillus): Porphyrin and chlorophyll metabolism
Organism: Lentilactobacillus kefiri DSM 20587 = JCM 5818
19 reactions and 8 genes.
The model file names no subsystems; reactions are grouped by the subsystem or pathway that their identifiers have in BiGG, VMH, KEGG or MetaCyc, so a group may be only a fragment of its pathway.

1. precorrin-8X methylmutase, EC 5.4.1.2, 5.4.99.60
   2 H+ + Cobalt-precorrin 8 <=> Cobyrinate  (cytosol)
   Genes: 1423764_._4_._peg_._364

2. cobyrinate:L-glutamine amido-ligase (ADP-forming), EC 6.3.5.11
   2 H2O + 2 ATP + 2 L-Glutamine + Cobyrinate <=> 2 ADP + 2 Phosphate + 2 L-Glutamate + 2 H+ + Cob(II)yrinate diamide  (cytosol)
   Genes: 1423764_._4_._peg_._780 or 1423764_._4_._peg_._782

3. L-Glutamate:tRNA(Glu) ligase (AMP-forming), EC 6.1.1.17, 6.1.1.24
   ATP + L-Glutamate + tRNA-Glu => PPi + AMP + H+ + L-Glutamyl-tRNA-Glu  (cytosol)
   Genes: 1423764_._4_._peg_._1601 or 1423764_._4_._peg_._1602

4. Precorrin 8X 11,12-methylmutase, EC 5.4.1.2, 5.4.99.61
   3 H+ + Precorrin 8 <=> Hydrogenobyrinate  (cytosol)
   Genes: 1423764_._4_._peg_._364

5. Protoporphyrinogen-IX:oxygen oxidoreductase, EC 1.3.3.4
   6 H2O + 2 Protoporphyrin => 3 O2 + 2 ProtoporphyrinogenIX  (cytosol)

6. Coproporphyrinogen:oxygen oxidoreductase(decarboxylating), EC 1.3.3.3
   2 H2O + 2 CO2 + ProtoporphyrinogenIX => O2 + 2 H+ + CoproporphyrinogenIII  (cytosol)

7. Uroporphyrinogen-III carboxy-lyase, EC 4.1.1.37
   4 CO2 + CoproporphyrinogenIII => 4 H+ + UroporphyrinogenIII  (cytosol)

8. S-Adenosyl-L-methionine:uroporphyrin-III C-methyltransferase, EC 2.1.1.107
   2 S-Adenosyl-L-methionine + UroporphyrinogenIII => 2 S-Adenosyl-homocysteine + H+ + Precorrin 2  (cytosol)

9. S-Adenosyl-L-methionine:uroporphyrin-III C-methyltransferase, EC 1.3.1.76
   NAD + Precorrin 2 => NADH + 2 H+ + Sirohydrochlorin  (cytosol)

10. S-Adenosyl-L-methionine:uroporphyrin-III C-methyltransferase, EC 4.99.1.4
   Sirohydrochlorin + Fe2+ => 2 H+ + Siroheme  (cytosol)

11. ATP:cobinamide Cobeta-adenosyltransferase, EC 2.5.1.17
   ATP + H+ + Cobinamide => Triphosphate + Adenosyl cobinamide  (cytosol)

12. Adenosyl cobinamide kinase, EC 2.7.1.156
   ATP + Adenosyl cobinamide <=> ADP + H+ + Adenosyl cobinamide phosphate  (cytosol)
   Genes: 1423764_._4_._peg_._2332

13. rxn04413, EC 2.7.1.156
   GTP + Adenosyl cobinamide <=> GDP + H+ + Adenosyl cobinamide phosphate  (cytosol)
   Genes: 1423764_._4_._peg_._2332

14. Adenosyl cobinamide phosphate guanyltransferase, EC 2.7.7.62
   GTP + Adenosyl cobinamide phosphate => PPi + H+ + Adenosylcobinamide-GDP  (cytosol)

15. Adenosylcobalamin 5'-phosphate synthase, EC 2.7.8.26
   alpha-Ribazole + Adenosylcobinamide-GDP => H+ + GMP + Calomide  (cytosol)

16. Fe(II):oxygen oxidoreductase, EC 1.16.3.1
   2 H2O + 4 fe3 => O2 + 4 H+ + 4 Fe2+  (cytosol)

17. protoheme ferro-lyase (protoporphyrin-forming), EC 4.99.1.1
   Protoporphyrin + Fe2+ <=> Heme + 2 H+  (cytosol)
   Genes: 1423764_._4_._peg_._180 or 1423764_._4_._peg_._181

18. Nicotinate-nucleotide:dimethylbenzimidazole phospho-D-ribosyltransferase, EC 2.4.2.21
   Nicotinate ribonucleotide + Dimethylbenzimidazole => H+ + Niacin + alpha-Ribazole 5'-phosphate  (cytosol)

19. alpha-ribazole 5-phosphate phosphatase, EC 3.1.3.73
   H2O + alpha-Ribazole 5'-phosphate => Phosphate + alpha-Ribazole  (cytosol)

Genes: 1423764_._4_._peg_._1601, 1423764_._4_._peg_._1602, 1423764_._4_._peg_._2332, 1423764_._4_._peg_._364, 1423764_._4_._peg_._780, 1423764_._4_._peg_._782, 1423764_._4_._peg_._180, 1423764_._4_._peg_._181